One subsystem of Empty model structure (CompBtBs/COBRAxy), a genome-scale metabolic model of an organism or community that the file does not name: 3 reactions and 8 genes.

- carnosinec + H2Oc → bAlac + histidinec in the cytosol. NBAHH, encoded by G_HGNC:642 [HGNC:642] or G_HGNC:7103 [HGNC:7103] or G_HGNC:638 [HGNC:638] or G_HGNC:634 [HGNC:634] or G_HGNC:637 [HGNC:637] or G_HGNC:633 [HGNC:633].
- bAlac + ATPc + histidinec → AMPc + carnosinec + Hc + Ppic in the cytosol. HisAlaLigase, encoded by G_HGNC:29268 [HGNC:29268].
- aspartatec + Hc → bAlac + CO2c in the cytosol. Aspartate 1-decarboxylase (EC 4.1.1.11, 4.1.1.15), encoded by G_HGNC:4092 [HGNC:4092].

Genes: G_HGNC:642, G_HGNC:7103, G_HGNC:638, G_HGNC:634, G_HGNC:637, G_HGNC:633, G_HGNC:29268, G_HGNC:4092

Subsystem: ['β-Alanine metabolism']